Degradation of flavonoids - Geobacillus sp. JS12
KEGG pathway gej00946
Organism: Geobacillus sp. JS12 (Prokaryotes > Bacteria > Bacilli > Geobacillus)
Projected from a reference pathway through KEGG orthologs, so not all of it need apply to this organism.
Class: Metabolism > Biosynthesis of other secondary metabolites

## Reactions
Rutin => Isoquercitrin. Rutin + H2O <=> Isoquercitrin + beta-L-Rhamnose (R13063, EC 3.2.1.40). Catalysed by alpha-L-rhamnosidase: A0V43_06030.
Naringin => Naringenin 7-O-beta-D-glucoside. Naringin + H2O <=> Naringenin 7-O-beta-D-glucoside + beta-L-Rhamnose (R13064, EC 3.2.1.40). Catalysed by alpha-L-rhamnosidase: A0V43_06030.
